One subsystem of AAA044N04Balanced (celawson87/reverseEcology), a genome-scale metabolic model of an organism or community that the file does not name: 3 reactions and 2 genes.

1. L-Homoserine:NADP+ oxidoreductase, EC 1.1.1.3
   NADP + L-Homoserine ⇌ H+ + NADPH + L-Aspartate4-semialdehyde  (cytoplasm)
   Genes: kb|g.236173.CDS.105

2. L-Homoserine:NAD+ oxidoreductase, EC 1.1.1.3
   NAD + L-Homoserine ⇌ H+ + NADH + L-Aspartate4-semialdehyde  (cytoplasm)
   Genes: kb|g.236173.CDS.105

3. ATP:L-homoserine O-phosphotransferase, EC 2.7.1.39
   ATP + L-Homoserine ⇌ ADP + O-Phospho-L-homoserine  (cytoplasm)
   Genes: kb|g.236173.CDS.107

Genes: kb|g.236173.CDS.105, kb|g.236173.CDS.107

Subsystem: Threonine and Homoserine Biosynthesis|Methionine Biosynthesis